Hyphomicrobium-nitrativorans (paromita98/RECONSTRUCTION-OF-GENOME-SCALE-METABOLIC-MODEL): gluconeogenesis III
Organism: Hyphomicrobium nitrativorans
25 reactions and 10 genes.

1. D-Glucose-6-phosphate phosphohydrolase (rxn00220_c0), EC 3.1.3.58, 3.1.3.9
   H2O + D-glucose-6-phosphate → D-Glucose + Phosphate  (cytosol)

2. (S)-malate:NAD+ oxidoreductase (rxn00248_c0), EC 1.1.1.37
   NAD + L-Malate ⇌ H+ + NADH + Oxaloacetate  (cytosol)
   Genes: NC_022997_1_500410_501351

3. GTP:oxaloacetate carboxy-lyase (adding GTP;phosphoenolpyruvate-forming) (rxn00305_c0), EC 4.1.1.32
   Oxaloacetate + GTP → CO2 + Phosphoenolpyruvate + GDP  (cytosol)
   Genes: NC_022997_1_16330_18105

4. 2-phospho-D-glycerate hydro-lyase (phosphoenolpyruvate-forming) (rxn00459_c0), EC 4.2.1.11
   2-Phospho-D-glycerate ⇌ H2O + Phosphoenolpyruvate  (cytosol)
   Genes: NC_022997_1_2272769_2274040

5. ITP:oxaloacetate carboxy-lyase (adding ITP; phosphoenolpyruvate-forming) (rxn00519_c0), EC 4.1.1.32
   Oxaloacetate + ITP → CO2 + Phosphoenolpyruvate + IDP  (cytosol)
   Genes: NC_022997_1_16330_18105

6. Pyruvate:carbon-dioxide ligase (ADP-forming) (rxn00250_c0), EC 6.4.1.1
   Pyruvate + ATP + H2CO3 → H+ + ADP + Phosphate + Oxaloacetate  (cytosol)

7. D-Fructose-1,6-bisphosphate 1-phosphohydrolase (rxn00549_c0), EC 3.1.3.11
   H2O + D-fructose-1,6-bisphosphate → Phosphate + D-fructose-6-phosphate  (cytosol)
   Genes: NC_022997_1_1244213_1243200 or NC_022997_1_1837042_1837896

8. D-glucose-6-phosphate aldose-ketose-isomerase (rxn00558_c0), EC 5.3.1.9
   D-glucose-6-phosphate ⇌ D-fructose-6-phosphate  (cytosol)

9. beta-D-Glucose 6-phosphate ketol-isomerase (rxn02380_c0), EC 5.3.1.9
   beta-D-Glucose 6-phosphate ⇌ D-fructose-6-phosphate  (cytosol)

10. D-fructose-1,6-bisphosphate D-glyceraldehyde-3-phosphate-lyase (glycerone-phosphate-forming) (rxn00786_c0), EC 4.1.2.13, 4.1.2.7
   D-fructose-1,6-bisphosphate ⇌ Glycerone-phosphate + Glyceraldehyde3-phosphate  (cytosol)
   Genes: NC_022997_1_1747391_1746390

11. D-glyceraldehyde-3-phosphate aldose-ketose-isomerase (rxn00747_c0), EC 5.3.1.1
   Glyceraldehyde3-phosphate ⇌ Glycerone-phosphate  (cytosol)
   Genes: NC_022997_1_1734647_1733922

12. Sedoheptulose 1,7-bisphosphate D-glyceraldehyde-3-phosphate-lyase (rxn01334_c0), EC 4.1.2.13, 4.1.2.7
   Sedoheptulose 1,7-bisphosphate ⇌ Glycerone-phosphate + D-Erythrose4-phosphate  (cytosol)
   Genes: NC_022997_1_1747391_1746390

13. D-Fructose 1-phosphate D-glyceraldehyde-3-phosphate-lyase (rxn01870_c0), EC 4.1.2.13, 4.1.2.7
   D-fructose-1-phosphate ⇌ Glycerone-phosphate + D-Glyceraldehyde  (cytosol)
   Genes: NC_022997_1_1747391_1746390

14. beta-D-fructose-1,6-bisphosphate D-glyceraldehyde-3-phosphate-lyase (glycerone-phosphate-forming) (rxn15116_c0), EC 4.1.2.13, 4.1.2.7
   1,6-di-O-phosphonato-beta-D-fructofuranose ⇌ Glycerone-phosphate + Glyceraldehyde3-phosphate  (cytosol)
   Genes: NC_022997_1_1747391_1746390

15. D-Glyceraldehyde-3-phosphate:NAD+ oxidoreductase(phosphorylating) (rxn00781_c0), EC 1.2.1.12
   Phosphate + NAD + Glyceraldehyde3-phosphate ⇌ H+ + NADH + 1,3-Bisphospho-D-glycerate  (cytosol)
   Genes: NC_022997_1_1750877_1751878

16. ATP:3-phospho-D-glycerate 1-phosphotransferase (rxn01100_c0), EC 2.7.2.3
   ATP + 3-Phosphoglycerate ⇌ ADP + 1,3-Bisphospho-D-glycerate  (cytosol)
   Genes: NC_022997_1_2318606_2317434

17. 2,3-bisphospho-D-glycerate 2-phosphohydrolase (rxn01104_c0), EC 5.4.2.11, 3.1.3.13
   H2O + DPG → 2 H+ + Phosphate + 3-Phosphoglycerate  (cytosol)
   Genes: NC_022997_1_428692_428093

18. 2-Phospho-D-glycerate 2,3-phosphomutase (rxn01106_c0), EC 5.4.2.11, 3.1.3.13
   2-Phospho-D-glycerate ⇌ 3-Phosphoglycerate  (cytosol)
   Genes: NC_022997_1_428692_428093

19. alpha-D-Glucose 6-phosphate ketol-isomerase (rxn01977_c0), EC 5.3.1.9
   D-glucose-6-phosphate ⇌ beta-D-Glucose 6-phosphate  (cytosol)

20. D-Glucose-6-phosphate phosphohydrolase (rxn19814_c0), EC 3.1.3.58, 3.1.3.9
   H2O + beta-D-Glucose 6-phosphate → Phosphate + beta-D-Glucose  (cytosol)

21. 3-Phospho-D-erythronate hydro-lyase (rxn02936_c0), EC 4.2.1.11
   3-Phospho-D-erythronate ⇌ H2O + Phosphoenol-4-deoxy-3-tetrulosonate  (cytosol)
   Genes: NC_022997_1_2272769_2274040

22. alpha-D-Glucose 6-phosphate phosphohydrolase (rxn15250_c0), EC 3.1.3.58, 3.1.3.9
   H2O + 6-O-phosphonato-alpha-D-glucopyranose → Phosphate + ALPHA-D-GLUCOSE  (cytosol)

23. alpha-D-Glucose 6-phosphate ketol-isomerase (rxn15364_c0), EC 5.3.1.9
   6-O-phosphonato-alpha-D-glucopyranose ⇌ 6-O-phosphonato-beta-D-fructofuranose  (cytosol)

24. beta-D-Fructose 1,6-bisphosphate 1-phosphohydrolase (rxn15494_c0), EC 3.1.3.11
   H2O + 1,6-di-O-phosphonato-beta-D-fructofuranose → Phosphate + 6-O-phosphonato-beta-D-fructofuranose  (cytosol)
   Genes: NC_022997_1_1244213_1243200 or NC_022997_1_1837042_1837896

25. Fructose-bisphosphatase (rxn33589_c0), EC 3.1.3.11
   H2O + 1,6-di-O-phosphonato-beta-D-fructofuranose → Phosphate + D-fructose-6-phosphate  (cytosol)
   Genes: NC_022997_1_1244213_1243200 or NC_022997_1_1837042_1837896